A KEGG organism pathway
Organism: Lacticaseibacillus paracasei LOCK919 (Prokaryotes > Bacteria > Bacilli > Lacticaseibacillus)
The steps and any description are KEGG's general ones. This genome's genes are matched to them by orthology.

Genes:
* LOCK919_2737: DNA-directed RNA polymerase beta subunit [K03043; EC 2.7.7.6]
* LOCK919_2736: DNA-directed RNA polymerase beta' subunit [K03046; EC 2.7.7.6]
* LOCK919_2702: DNA-directed RNA polymerase alpha subunit [K03040; EC 2.7.7.6]
* LOCK919_1799: DNA-directed RNA polymerase omega subunit [K03060; EC 2.7.7.6]
* LOCK919_2791: DNA-directed RNA polymerase delta subunit [K03048]

This pathway is RNA polymerase - Lacticaseibacillus paracasei LOCK919.
KEGG pathway lcl03020
Class: Genetic Information Processing > Transcription
